AGORA2 Enterococcus faecium E980: Galactose metabolism
Organism: Enterococcus faecium E980
12 reactions and 25 genes.

reaction | equation | compartment | EC | gene rule | PMID
6-phospho-beta-galactosidase | H2O + Lactose 6-phosphate <-> 6-Phospho-D-galactose + D-glucose | cytosol | 3.2.1.85 | - | -
6-phospho-beta-galactosidase | H2O + Lactose 6-phosphate <-> 6-Phospho-D-galactose + beta D-glucose | cytosol | 3.2.1.85 | EFME980_RS06705 or WP_002290548.1 | -
galactose-6-phosphate isomerase | 6-Phospho-D-galactose <-> D-Tagatose 6-phosphate | cytosol | 5.3.1.26 | EFME980_RS06735 or EFME980_RS06730 or (EFME980_RS09635 or WP_002291462.1) | -
3-Ketolactose galactohydrolase | 3-Ketolactose + H2O <-> 3-Keto-beta-D-galactose + beta D-glucose | cytosol | - | WP_002292028.1 or WP_002290563.1 | -
b-galactosidase | H2O + Lactose -> D-Galactose + D-glucose | cytosol | 3.2.1.23 | EFME980_RS11395 or (WP_002290563.1 or WP_002292028.1) or EFME980_RS11390 or (WP_002290563.1 or WP_002292028.1) | -
Galactokinase | ATP + D-Galactose -> ADP + D-galactopyranose 1-phosphate + H+ | cytosol | 2.7.1.6 | EFME980_RS09375 or WP_002291411.1 | -
Galactose-1-Phosphate Uridylyltransferase | D-galactopyranose 1-phosphate + H+ + UTP <-> Diphosphate + UDP-D-galactose(2-) | cytosol | 2.7.7.10, 2.7.7.64 | EFME980_RS06000 or WP_002342154.1 | -
UDPglucose 4-Epimerase | UDPglucose <-> UDP-D-galactose(2-) | cytosol | 5.1.3.2 | WP_002289372.1 or WP_002342220.1 or EFME980_RS14445 or EFME980_RS06005 | -
UDPglucose-Hexose-1-Phosphate Uridylyltransferase | D-galactopyranose 1-phosphate + UDPglucose <-> D-Glucose 1-phosphate + UDP-D-galactose(2-) | cytosol | 2.7.7.12 | - | -
UTP-Glucose-1-Phosphate Uridylyltransferase | D-Glucose 1-phosphate + H+ + UTP <-> Diphosphate + UDPglucose | cytosol | 2.7.7.9 | EFME980_RS08370 or EFME980_RS10275 or WP_002291038.1 or WP_002291647.1 | -
1,4-Lactone hydroxyacylhydrolase | 1,4-Lactone + H2O <-> 4-Hydroxyacid + H+ | cytosol | - | WP_002315906.1 | -
Tagatose-bisphosphate aldolase | D-Tagatose 1,6-biphosphate <-> Dihydroxyacetone phosphate + Glyceraldehyde 3-phosphate | cytosol | 4.1.2.40 | EFME980_RS06720 or EFME980_RS10545 | -